Reactions with no subsystem in Yarrowia lipolytica (part 9 of 11)
Subsystem of Genome-scale model of Yarrowia lipolytica W29 (yhong075-sketch/iyali26_gem), a genome-scale metabolic model of Yarrowia lipolytica. It holds 1245 reactions and 61 genes.

reaction | equation | compartment | EC | gene rule | PMID
UL_R1790_SN1__palmitoleoyl__SN2__oleoyl: phosphatidate transport, lipid particle-ER membrane (strict sn state) | phosphatidate (palmitoleoyl, oleoyl) [lipid particle] <-> phosphatidate (palmitoleoyl, oleoyl) [ER membrane] | several | - | - | -
UL_R1773_SN1__palmitoleoyl__SN2__oleoyl: diacylglycerol pyrophosphate phosphatase (strict sn state) | phosphatidate (palmitoleoyl, oleoyl) + H2O -> diacylglycerol (palmitoleoyl, oleoyl) + phosphate | ER membrane | - | YALI1_D35593g | -
UL_R1776_SN1__palmitoleoyl__SN2__oleoyl: diglyceride transport, cytoplasm-ER membrane (strict sn state) | diacylglycerol (palmitoleoyl, oleoyl) [cytoplasm] <-> diacylglycerol (palmitoleoyl, oleoyl) [ER membrane] | several | - | - | -
UL_R353_SN1__stearoyl: glycerol-3-phosphate/dihydroxyacetone phosphate acyltransferase (strict sn state) | stearoyl-CoA + glycerol 3-phosphate -> lysophosphatidate (stearoyl) + coenzyme A | lipid particle | - | YALI1_C00230g | -
UL_R1846_SN1__stearoyl__SN2__lauroyl: 1-acyl-sn-gylcerol-3-phosphate acyltransferase (strict sn state) | lauroyl-CoA + lysophosphatidate (stearoyl) -> phosphatidate (stearoyl, lauroyl) + coenzyme A | lipid particle | 3.1.1.- | YALI1_E22736g or YALI1_F13550g or YALI1_D21511g | -
UL_R1790_SN1__stearoyl__SN2__lauroyl: phosphatidate transport, lipid particle-ER membrane (strict sn state) | phosphatidate (stearoyl, lauroyl) [lipid particle] <-> phosphatidate (stearoyl, lauroyl) [ER membrane] | several | - | - | -
UL_R1773_SN1__stearoyl__SN2__lauroyl: diacylglycerol pyrophosphate phosphatase (strict sn state) | phosphatidate (stearoyl, lauroyl) + H2O -> diacylglycerol (stearoyl, lauroyl) + phosphate | ER membrane | - | YALI1_D35593g | -
UL_R1776_SN1__stearoyl__SN2__lauroyl: diglyceride transport, cytoplasm-ER membrane (strict sn state) | diacylglycerol (stearoyl, lauroyl) [cytoplasm] <-> diacylglycerol (stearoyl, lauroyl) [ER membrane] | several | - | - | -
UL_R1846_SN1__stearoyl__SN2__myristoyl: 1-acyl-sn-gylcerol-3-phosphate acyltransferase (strict sn state) | myristoyl-CoA + lysophosphatidate (stearoyl) -> phosphatidate (stearoyl, myristoyl) + coenzyme A | lipid particle | 3.1.1.- | YALI1_E22736g or YALI1_F13550g or YALI1_D21511g | -
UL_R1790_SN1__stearoyl__SN2__myristoyl: phosphatidate transport, lipid particle-ER membrane (strict sn state) | phosphatidate (stearoyl, myristoyl) [lipid particle] <-> phosphatidate (stearoyl, myristoyl) [ER membrane] | several | - | - | -
UL_R1773_SN1__stearoyl__SN2__myristoyl: diacylglycerol pyrophosphate phosphatase (strict sn state) | phosphatidate (stearoyl, myristoyl) + H2O -> diacylglycerol (stearoyl, myristoyl) + phosphate | ER membrane | - | YALI1_D35593g | -
UL_R1776_SN1__stearoyl__SN2__myristoyl: diglyceride transport, cytoplasm-ER membrane (strict sn state) | diacylglycerol (stearoyl, myristoyl) [cytoplasm] <-> diacylglycerol (stearoyl, myristoyl) [ER membrane] | several | - | - | -
UL_R1846_SN1__stearoyl__SN2__palmitoyl: 1-acyl-sn-gylcerol-3-phosphate acyltransferase (strict sn state) | palmitoyl-CoA + lysophosphatidate (stearoyl) -> phosphatidate (stearoyl, palmitoyl) + coenzyme A | lipid particle | 3.1.1.- | YALI1_E22736g or YALI1_F13550g or YALI1_D21511g | -
UL_R1790_SN1__stearoyl__SN2__palmitoyl: phosphatidate transport, lipid particle-ER membrane (strict sn state) | phosphatidate (stearoyl, palmitoyl) [lipid particle] <-> phosphatidate (stearoyl, palmitoyl) [ER membrane] | several | - | - | -
UL_R1773_SN1__stearoyl__SN2__palmitoyl: diacylglycerol pyrophosphate phosphatase (strict sn state) | phosphatidate (stearoyl, palmitoyl) + H2O -> diacylglycerol (stearoyl, palmitoyl) + phosphate | ER membrane | - | YALI1_D35593g | -
UL_R1776_SN1__stearoyl__SN2__palmitoyl: diglyceride transport, cytoplasm-ER membrane (strict sn state) | diacylglycerol (stearoyl, palmitoyl) [cytoplasm] <-> diacylglycerol (stearoyl, palmitoyl) [ER membrane] | several | - | - | -
UL_R1846_SN1__stearoyl__SN2__palmitoleoyl: 1-acyl-sn-gylcerol-3-phosphate acyltransferase (strict sn state) | palmitoleoyl-CoA + lysophosphatidate (stearoyl) -> phosphatidate (stearoyl, palmitoleoyl) + coenzyme A | lipid particle | 3.1.1.- | YALI1_E22736g or YALI1_F13550g or YALI1_D21511g | -
UL_R1790_SN1__stearoyl__SN2__palmitoleoyl: phosphatidate transport, lipid particle-ER membrane (strict sn state) | phosphatidate (stearoyl, palmitoleoyl) [lipid particle] <-> phosphatidate (stearoyl, palmitoleoyl) [ER membrane] | several | - | - | -
UL_R1773_SN1__stearoyl__SN2__palmitoleoyl: diacylglycerol pyrophosphate phosphatase (strict sn state) | phosphatidate (stearoyl, palmitoleoyl) + H2O -> diacylglycerol (stearoyl, palmitoleoyl) + phosphate | ER membrane | - | YALI1_D35593g | -
UL_R1776_SN1__stearoyl__SN2__palmitoleoyl: diglyceride transport, cytoplasm-ER membrane (strict sn state) | diacylglycerol (stearoyl, palmitoleoyl) [cytoplasm] <-> diacylglycerol (stearoyl, palmitoleoyl) [ER membrane] | several | - | - | -
UL_R1846_SN1__stearoyl__SN2__stearoyl: 1-acyl-sn-gylcerol-3-phosphate acyltransferase (strict sn state) | stearoyl-CoA + lysophosphatidate (stearoyl) -> phosphatidate (stearoyl, stearoyl) + coenzyme A | lipid particle | 3.1.1.- | YALI1_E22736g or YALI1_F13550g or YALI1_D21511g | -
UL_R1790_SN1__stearoyl__SN2__stearoyl: phosphatidate transport, lipid particle-ER membrane (strict sn state) | phosphatidate (stearoyl, stearoyl) [lipid particle] <-> phosphatidate (stearoyl, stearoyl) [ER membrane] | several | - | - | -
UL_R1773_SN1__stearoyl__SN2__stearoyl: diacylglycerol pyrophosphate phosphatase (strict sn state) | phosphatidate (stearoyl, stearoyl) + H2O -> diacylglycerol (stearoyl, stearoyl) + phosphate | ER membrane | - | YALI1_D35593g | -
UL_R1776_SN1__stearoyl__SN2__stearoyl: diglyceride transport, cytoplasm-ER membrane (strict sn state) | diacylglycerol (stearoyl, stearoyl) [cytoplasm] <-> diacylglycerol (stearoyl, stearoyl) [ER membrane] | several | - | - | -
UL_R1846_SN1__stearoyl__SN2__oleoyl: 1-acyl-sn-gylcerol-3-phosphate acyltransferase (strict sn state) | oleoyl-CoA + lysophosphatidate (stearoyl) -> phosphatidate (stearoyl, oleoyl) + coenzyme A | lipid particle | 3.1.1.- | YALI1_E22736g or YALI1_F13550g or YALI1_D21511g | -
UL_R1790_SN1__stearoyl__SN2__oleoyl: phosphatidate transport, lipid particle-ER membrane (strict sn state) | phosphatidate (stearoyl, oleoyl) [lipid particle] <-> phosphatidate (stearoyl, oleoyl) [ER membrane] | several | - | - | -
UL_R1773_SN1__stearoyl__SN2__oleoyl: diacylglycerol pyrophosphate phosphatase (strict sn state) | phosphatidate (stearoyl, oleoyl) + H2O -> diacylglycerol (stearoyl, oleoyl) + phosphate | ER membrane | - | YALI1_D35593g | -
UL_R1776_SN1__stearoyl__SN2__oleoyl: diglyceride transport, cytoplasm-ER membrane (strict sn state) | diacylglycerol (stearoyl, oleoyl) [cytoplasm] <-> diacylglycerol (stearoyl, oleoyl) [ER membrane] | several | - | - | -
UL_R353_SN1__oleoyl: glycerol-3-phosphate/dihydroxyacetone phosphate acyltransferase (strict sn state) | oleoyl-CoA + glycerol 3-phosphate -> lysophosphatidate (oleoyl) + coenzyme A | lipid particle | - | YALI1_C00230g | -
UL_R1846_SN1__oleoyl__SN2__lauroyl: 1-acyl-sn-gylcerol-3-phosphate acyltransferase (strict sn state) | lauroyl-CoA + lysophosphatidate (oleoyl) -> phosphatidate (oleoyl, lauroyl) + coenzyme A | lipid particle | 3.1.1.- | YALI1_E22736g or YALI1_F13550g or YALI1_D21511g | -
UL_R1790_SN1__oleoyl__SN2__lauroyl: phosphatidate transport, lipid particle-ER membrane (strict sn state) | phosphatidate (oleoyl, lauroyl) [lipid particle] <-> phosphatidate (oleoyl, lauroyl) [ER membrane] | several | - | - | -
UL_R1773_SN1__oleoyl__SN2__lauroyl: diacylglycerol pyrophosphate phosphatase (strict sn state) | phosphatidate (oleoyl, lauroyl) + H2O -> diacylglycerol (oleoyl, lauroyl) + phosphate | ER membrane | - | YALI1_D35593g | -
UL_R1776_SN1__oleoyl__SN2__lauroyl: diglyceride transport, cytoplasm-ER membrane (strict sn state) | diacylglycerol (oleoyl, lauroyl) [cytoplasm] <-> diacylglycerol (oleoyl, lauroyl) [ER membrane] | several | - | - | -
UL_R1846_SN1__oleoyl__SN2__myristoyl: 1-acyl-sn-gylcerol-3-phosphate acyltransferase (strict sn state) | myristoyl-CoA + lysophosphatidate (oleoyl) -> phosphatidate (oleoyl, myristoyl) + coenzyme A | lipid particle | 3.1.1.- | YALI1_E22736g or YALI1_F13550g or YALI1_D21511g | -
UL_R1790_SN1__oleoyl__SN2__myristoyl: phosphatidate transport, lipid particle-ER membrane (strict sn state) | phosphatidate (oleoyl, myristoyl) [lipid particle] <-> phosphatidate (oleoyl, myristoyl) [ER membrane] | several | - | - | -
UL_R1773_SN1__oleoyl__SN2__myristoyl: diacylglycerol pyrophosphate phosphatase (strict sn state) | phosphatidate (oleoyl, myristoyl) + H2O -> diacylglycerol (oleoyl, myristoyl) + phosphate | ER membrane | - | YALI1_D35593g | -
UL_R1776_SN1__oleoyl__SN2__myristoyl: diglyceride transport, cytoplasm-ER membrane (strict sn state) | diacylglycerol (oleoyl, myristoyl) [cytoplasm] <-> diacylglycerol (oleoyl, myristoyl) [ER membrane] | several | - | - | -
UL_R1846_SN1__oleoyl__SN2__palmitoyl: 1-acyl-sn-gylcerol-3-phosphate acyltransferase (strict sn state) | palmitoyl-CoA + lysophosphatidate (oleoyl) -> phosphatidate (oleoyl, palmitoyl) + coenzyme A | lipid particle | 3.1.1.- | YALI1_E22736g or YALI1_F13550g or YALI1_D21511g | -
UL_R1790_SN1__oleoyl__SN2__palmitoyl: phosphatidate transport, lipid particle-ER membrane (strict sn state) | phosphatidate (oleoyl, palmitoyl) [lipid particle] <-> phosphatidate (oleoyl, palmitoyl) [ER membrane] | several | - | - | -
UL_R1773_SN1__oleoyl__SN2__palmitoyl: diacylglycerol pyrophosphate phosphatase (strict sn state) | phosphatidate (oleoyl, palmitoyl) + H2O -> diacylglycerol (oleoyl, palmitoyl) + phosphate | ER membrane | - | YALI1_D35593g | -
UL_R1776_SN1__oleoyl__SN2__palmitoyl: diglyceride transport, cytoplasm-ER membrane (strict sn state) | diacylglycerol (oleoyl, palmitoyl) [cytoplasm] <-> diacylglycerol (oleoyl, palmitoyl) [ER membrane] | several | - | - | -
UL_R1846_SN1__oleoyl__SN2__palmitoleoyl: 1-acyl-sn-gylcerol-3-phosphate acyltransferase (strict sn state) | palmitoleoyl-CoA + lysophosphatidate (oleoyl) -> phosphatidate (oleoyl, palmitoleoyl) + coenzyme A | lipid particle | 3.1.1.- | YALI1_E22736g or YALI1_F13550g or YALI1_D21511g | -
UL_R1790_SN1__oleoyl__SN2__palmitoleoyl: phosphatidate transport, lipid particle-ER membrane (strict sn state) | phosphatidate (oleoyl, palmitoleoyl) [lipid particle] <-> phosphatidate (oleoyl, palmitoleoyl) [ER membrane] | several | - | - | -
UL_R1773_SN1__oleoyl__SN2__palmitoleoyl: diacylglycerol pyrophosphate phosphatase (strict sn state) | phosphatidate (oleoyl, palmitoleoyl) + H2O -> diacylglycerol (oleoyl, palmitoleoyl) + phosphate | ER membrane | - | YALI1_D35593g | -
UL_R1776_SN1__oleoyl__SN2__palmitoleoyl: diglyceride transport, cytoplasm-ER membrane (strict sn state) | diacylglycerol (oleoyl, palmitoleoyl) [cytoplasm] <-> diacylglycerol (oleoyl, palmitoleoyl) [ER membrane] | several | - | - | -
UL_R1846_SN1__oleoyl__SN2__stearoyl: 1-acyl-sn-gylcerol-3-phosphate acyltransferase (strict sn state) | stearoyl-CoA + lysophosphatidate (oleoyl) -> phosphatidate (oleoyl, stearoyl) + coenzyme A | lipid particle | 3.1.1.- | YALI1_E22736g or YALI1_F13550g or YALI1_D21511g | -
UL_R1790_SN1__oleoyl__SN2__stearoyl: phosphatidate transport, lipid particle-ER membrane (strict sn state) | phosphatidate (oleoyl, stearoyl) [lipid particle] <-> phosphatidate (oleoyl, stearoyl) [ER membrane] | several | - | - | -
UL_R1773_SN1__oleoyl__SN2__stearoyl: diacylglycerol pyrophosphate phosphatase (strict sn state) | phosphatidate (oleoyl, stearoyl) + H2O -> diacylglycerol (oleoyl, stearoyl) + phosphate | ER membrane | - | YALI1_D35593g | -
UL_R1776_SN1__oleoyl__SN2__stearoyl: diglyceride transport, cytoplasm-ER membrane (strict sn state) | diacylglycerol (oleoyl, stearoyl) [cytoplasm] <-> diacylglycerol (oleoyl, stearoyl) [ER membrane] | several | - | - | -
UL_R1846_SN1__oleoyl__SN2__oleoyl: 1-acyl-sn-gylcerol-3-phosphate acyltransferase (strict sn state) | oleoyl-CoA + lysophosphatidate (oleoyl) -> phosphatidate (oleoyl, oleoyl) + coenzyme A | lipid particle | 3.1.1.- | YALI1_E22736g or YALI1_F13550g or YALI1_D21511g | -
UL_R1790_SN1__oleoyl__SN2__oleoyl: phosphatidate transport, lipid particle-ER membrane (strict sn state) | phosphatidate (oleoyl, oleoyl) [lipid particle] <-> phosphatidate (oleoyl, oleoyl) [ER membrane] | several | - | - | -
UL_R1773_SN1__oleoyl__SN2__oleoyl: diacylglycerol pyrophosphate phosphatase (strict sn state) | phosphatidate (oleoyl, oleoyl) + H2O -> diacylglycerol (oleoyl, oleoyl) + phosphate | ER membrane | - | YALI1_D35593g | -
UL_R1776_SN1__oleoyl__SN2__oleoyl: diglyceride transport, cytoplasm-ER membrane (strict sn state) | diacylglycerol (oleoyl, oleoyl) [cytoplasm] <-> diacylglycerol (oleoyl, oleoyl) [ER membrane] | several | - | - | -
UL_R1778_SN1__lauroyl__SN2__lauroyl: diglyceride transport, cytoplasm-lipid particle (strict sn state) | diacylglycerol (lauroyl, lauroyl) [cytoplasm] <-> diacylglycerol (lauroyl, lauroyl) [lipid particle] | several | - | - | -
UL_R1771_SN1__lauroyl__SN2__lauroyl__SN3__lauroyl: diacylglycerol acyltransferase (strict sn state) | lauroyl-CoA + diacylglycerol (lauroyl, lauroyl) <-> triacylglycerol (lauroyl, lauroyl, lauroyl) + coenzyme A | lipid particle | - | COBRAProtein927 | -
UL_R1771_SN1__lauroyl__SN2__lauroyl__SN3__myristoyl: diacylglycerol acyltransferase (strict sn state) | myristoyl-CoA + diacylglycerol (lauroyl, lauroyl) <-> triacylglycerol (lauroyl, lauroyl, myristoyl) + coenzyme A | lipid particle | - | COBRAProtein927 | -
UL_R1771_SN1__lauroyl__SN2__lauroyl__SN3__palmitoyl: diacylglycerol acyltransferase (strict sn state) | palmitoyl-CoA + diacylglycerol (lauroyl, lauroyl) <-> triacylglycerol (lauroyl, lauroyl, palmitoyl) + coenzyme A | lipid particle | - | COBRAProtein927 | -
UL_R1771_SN1__lauroyl__SN2__lauroyl__SN3__palmitoleoyl: diacylglycerol acyltransferase (strict sn state) | palmitoleoyl-CoA + diacylglycerol (lauroyl, lauroyl) <-> triacylglycerol (lauroyl, lauroyl, palmitoleoyl) + coenzyme A | lipid particle | - | COBRAProtein927 | -
UL_R1771_SN1__lauroyl__SN2__lauroyl__SN3__stearoyl: diacylglycerol acyltransferase (strict sn state) | stearoyl-CoA + diacylglycerol (lauroyl, lauroyl) <-> triacylglycerol (lauroyl, lauroyl, stearoyl) + coenzyme A | lipid particle | - | COBRAProtein927 | -
UL_R1771_SN1__lauroyl__SN2__lauroyl__SN3__oleoyl: diacylglycerol acyltransferase (strict sn state) | oleoyl-CoA + diacylglycerol (lauroyl, lauroyl) <-> triacylglycerol (lauroyl, lauroyl, oleoyl) + coenzyme A | lipid particle | - | COBRAProtein927 | -
UL_R1778_SN1__lauroyl__SN2__myristoyl: diglyceride transport, cytoplasm-lipid particle (strict sn state) | diacylglycerol (lauroyl, myristoyl) [cytoplasm] <-> diacylglycerol (lauroyl, myristoyl) [lipid particle] | several | - | - | -
UL_R1771_SN1__lauroyl__SN2__myristoyl__SN3__lauroyl: diacylglycerol acyltransferase (strict sn state) | lauroyl-CoA + diacylglycerol (lauroyl, myristoyl) <-> triacylglycerol (lauroyl, myristoyl, lauroyl) + coenzyme A | lipid particle | - | COBRAProtein927 | -
UL_R1771_SN1__lauroyl__SN2__myristoyl__SN3__myristoyl: diacylglycerol acyltransferase (strict sn state) | myristoyl-CoA + diacylglycerol (lauroyl, myristoyl) <-> triacylglycerol (lauroyl, myristoyl, myristoyl) + coenzyme A | lipid particle | - | COBRAProtein927 | -
UL_R1771_SN1__lauroyl__SN2__myristoyl__SN3__palmitoyl: diacylglycerol acyltransferase (strict sn state) | palmitoyl-CoA + diacylglycerol (lauroyl, myristoyl) <-> triacylglycerol (lauroyl, myristoyl, palmitoyl) + coenzyme A | lipid particle | - | COBRAProtein927 | -
UL_R1771_SN1__lauroyl__SN2__myristoyl__SN3__palmitoleoyl: diacylglycerol acyltransferase (strict sn state) | palmitoleoyl-CoA + diacylglycerol (lauroyl, myristoyl) <-> triacylglycerol (lauroyl, myristoyl, palmitoleoyl) + coenzyme A | lipid particle | - | COBRAProtein927 | -
UL_R1771_SN1__lauroyl__SN2__myristoyl__SN3__stearoyl: diacylglycerol acyltransferase (strict sn state) | stearoyl-CoA + diacylglycerol (lauroyl, myristoyl) <-> triacylglycerol (lauroyl, myristoyl, stearoyl) + coenzyme A | lipid particle | - | COBRAProtein927 | -
UL_R1771_SN1__lauroyl__SN2__myristoyl__SN3__oleoyl: diacylglycerol acyltransferase (strict sn state) | oleoyl-CoA + diacylglycerol (lauroyl, myristoyl) <-> triacylglycerol (lauroyl, myristoyl, oleoyl) + coenzyme A | lipid particle | - | COBRAProtein927 | -
UL_R1778_SN1__lauroyl__SN2__palmitoyl: diglyceride transport, cytoplasm-lipid particle (strict sn state) | diacylglycerol (lauroyl, palmitoyl) [cytoplasm] <-> diacylglycerol (lauroyl, palmitoyl) [lipid particle] | several | - | - | -
UL_R1771_SN1__lauroyl__SN2__palmitoyl__SN3__lauroyl: diacylglycerol acyltransferase (strict sn state) | lauroyl-CoA + diacylglycerol (lauroyl, palmitoyl) <-> triacylglycerol (lauroyl, palmitoyl, lauroyl) + coenzyme A | lipid particle | - | COBRAProtein927 | -
UL_R1771_SN1__lauroyl__SN2__palmitoyl__SN3__myristoyl: diacylglycerol acyltransferase (strict sn state) | myristoyl-CoA + diacylglycerol (lauroyl, palmitoyl) <-> triacylglycerol (lauroyl, palmitoyl, myristoyl) + coenzyme A | lipid particle | - | COBRAProtein927 | -
UL_R1771_SN1__lauroyl__SN2__palmitoyl__SN3__palmitoyl: diacylglycerol acyltransferase (strict sn state) | palmitoyl-CoA + diacylglycerol (lauroyl, palmitoyl) <-> triacylglycerol (lauroyl, palmitoyl, palmitoyl) + coenzyme A | lipid particle | - | COBRAProtein927 | -
UL_R1771_SN1__lauroyl__SN2__palmitoyl__SN3__palmitoleoyl: diacylglycerol acyltransferase (strict sn state) | palmitoleoyl-CoA + diacylglycerol (lauroyl, palmitoyl) <-> triacylglycerol (lauroyl, palmitoyl, palmitoleoyl) + coenzyme A | lipid particle | - | COBRAProtein927 | -
UL_R1771_SN1__lauroyl__SN2__palmitoyl__SN3__stearoyl: diacylglycerol acyltransferase (strict sn state) | stearoyl-CoA + diacylglycerol (lauroyl, palmitoyl) <-> triacylglycerol (lauroyl, palmitoyl, stearoyl) + coenzyme A | lipid particle | - | COBRAProtein927 | -
UL_R1771_SN1__lauroyl__SN2__palmitoyl__SN3__oleoyl: diacylglycerol acyltransferase (strict sn state) | oleoyl-CoA + diacylglycerol (lauroyl, palmitoyl) <-> triacylglycerol (lauroyl, palmitoyl, oleoyl) + coenzyme A | lipid particle | - | COBRAProtein927 | -
UL_R1778_SN1__lauroyl__SN2__palmitoleoyl: diglyceride transport, cytoplasm-lipid particle (strict sn state) | diacylglycerol (lauroyl, palmitoleoyl) [cytoplasm] <-> diacylglycerol (lauroyl, palmitoleoyl) [lipid particle] | several | - | - | -
UL_R1771_SN1__lauroyl__SN2__palmitoleoyl__SN3__lauroyl: diacylglycerol acyltransferase (strict sn state) | lauroyl-CoA + diacylglycerol (lauroyl, palmitoleoyl) <-> triacylglycerol (lauroyl, palmitoleoyl, lauroyl) + coenzyme A | lipid particle | - | COBRAProtein927 | -
UL_R1771_SN1__lauroyl__SN2__palmitoleoyl__SN3__myristoyl: diacylglycerol acyltransferase (strict sn state) | myristoyl-CoA + diacylglycerol (lauroyl, palmitoleoyl) <-> triacylglycerol (lauroyl, palmitoleoyl, myristoyl) + coenzyme A | lipid particle | - | COBRAProtein927 | -
UL_R1771_SN1__lauroyl__SN2__palmitoleoyl__SN3__palmitoyl: diacylglycerol acyltransferase (strict sn state) | palmitoyl-CoA + diacylglycerol (lauroyl, palmitoleoyl) <-> triacylglycerol (lauroyl, palmitoleoyl, palmitoyl) + coenzyme A | lipid particle | - | COBRAProtein927 | -
UL_R1771_SN1__lauroyl__SN2__palmitoleoyl__SN3__palmitoleoyl: diacylglycerol acyltransferase (strict sn state) | palmitoleoyl-CoA + diacylglycerol (lauroyl, palmitoleoyl) <-> triacylglycerol (lauroyl, palmitoleoyl, palmitoleoyl) + coenzyme A | lipid particle | - | COBRAProtein927 | -
UL_R1771_SN1__lauroyl__SN2__palmitoleoyl__SN3__stearoyl: diacylglycerol acyltransferase (strict sn state) | stearoyl-CoA + diacylglycerol (lauroyl, palmitoleoyl) <-> triacylglycerol (lauroyl, palmitoleoyl, stearoyl) + coenzyme A | lipid particle | - | COBRAProtein927 | -
UL_R1771_SN1__lauroyl__SN2__palmitoleoyl__SN3__oleoyl: diacylglycerol acyltransferase (strict sn state) | oleoyl-CoA + diacylglycerol (lauroyl, palmitoleoyl) <-> triacylglycerol (lauroyl, palmitoleoyl, oleoyl) + coenzyme A | lipid particle | - | COBRAProtein927 | -
UL_R1778_SN1__lauroyl__SN2__stearoyl: diglyceride transport, cytoplasm-lipid particle (strict sn state) | diacylglycerol (lauroyl, stearoyl) [cytoplasm] <-> diacylglycerol (lauroyl, stearoyl) [lipid particle] | several | - | - | -
UL_R1771_SN1__lauroyl__SN2__stearoyl__SN3__lauroyl: diacylglycerol acyltransferase (strict sn state) | lauroyl-CoA + diacylglycerol (lauroyl, stearoyl) <-> triacylglycerol (lauroyl, stearoyl, lauroyl) + coenzyme A | lipid particle | - | COBRAProtein927 | -
UL_R1771_SN1__lauroyl__SN2__stearoyl__SN3__myristoyl: diacylglycerol acyltransferase (strict sn state) | myristoyl-CoA + diacylglycerol (lauroyl, stearoyl) <-> triacylglycerol (lauroyl, stearoyl, myristoyl) + coenzyme A | lipid particle | - | COBRAProtein927 | -
UL_R1771_SN1__lauroyl__SN2__stearoyl__SN3__palmitoyl: diacylglycerol acyltransferase (strict sn state) | palmitoyl-CoA + diacylglycerol (lauroyl, stearoyl) <-> triacylglycerol (lauroyl, stearoyl, palmitoyl) + coenzyme A | lipid particle | - | COBRAProtein927 | -
UL_R1771_SN1__lauroyl__SN2__stearoyl__SN3__palmitoleoyl: diacylglycerol acyltransferase (strict sn state) | palmitoleoyl-CoA + diacylglycerol (lauroyl, stearoyl) <-> triacylglycerol (lauroyl, stearoyl, palmitoleoyl) + coenzyme A | lipid particle | - | COBRAProtein927 | -
UL_R1771_SN1__lauroyl__SN2__stearoyl__SN3__stearoyl: diacylglycerol acyltransferase (strict sn state) | stearoyl-CoA + diacylglycerol (lauroyl, stearoyl) <-> triacylglycerol (lauroyl, stearoyl, stearoyl) + coenzyme A | lipid particle | - | COBRAProtein927 | -
UL_R1771_SN1__lauroyl__SN2__stearoyl__SN3__oleoyl: diacylglycerol acyltransferase (strict sn state) | oleoyl-CoA + diacylglycerol (lauroyl, stearoyl) <-> triacylglycerol (lauroyl, stearoyl, oleoyl) + coenzyme A | lipid particle | - | COBRAProtein927 | -
UL_R1778_SN1__lauroyl__SN2__oleoyl: diglyceride transport, cytoplasm-lipid particle (strict sn state) | diacylglycerol (lauroyl, oleoyl) [cytoplasm] <-> diacylglycerol (lauroyl, oleoyl) [lipid particle] | several | - | - | -
UL_R1771_SN1__lauroyl__SN2__oleoyl__SN3__lauroyl: diacylglycerol acyltransferase (strict sn state) | lauroyl-CoA + diacylglycerol (lauroyl, oleoyl) <-> triacylglycerol (lauroyl, oleoyl, lauroyl) + coenzyme A | lipid particle | - | COBRAProtein927 | -
UL_R1771_SN1__lauroyl__SN2__oleoyl__SN3__myristoyl: diacylglycerol acyltransferase (strict sn state) | myristoyl-CoA + diacylglycerol (lauroyl, oleoyl) <-> triacylglycerol (lauroyl, oleoyl, myristoyl) + coenzyme A | lipid particle | - | COBRAProtein927 | -
UL_R1771_SN1__lauroyl__SN2__oleoyl__SN3__palmitoyl: diacylglycerol acyltransferase (strict sn state) | palmitoyl-CoA + diacylglycerol (lauroyl, oleoyl) <-> triacylglycerol (lauroyl, oleoyl, palmitoyl) + coenzyme A | lipid particle | - | COBRAProtein927 | -
UL_R1771_SN1__lauroyl__SN2__oleoyl__SN3__palmitoleoyl: diacylglycerol acyltransferase (strict sn state) | palmitoleoyl-CoA + diacylglycerol (lauroyl, oleoyl) <-> triacylglycerol (lauroyl, oleoyl, palmitoleoyl) + coenzyme A | lipid particle | - | COBRAProtein927 | -
UL_R1771_SN1__lauroyl__SN2__oleoyl__SN3__stearoyl: diacylglycerol acyltransferase (strict sn state) | stearoyl-CoA + diacylglycerol (lauroyl, oleoyl) <-> triacylglycerol (lauroyl, oleoyl, stearoyl) + coenzyme A | lipid particle | - | COBRAProtein927 | -
UL_R1771_SN1__lauroyl__SN2__oleoyl__SN3__oleoyl: diacylglycerol acyltransferase (strict sn state) | oleoyl-CoA + diacylglycerol (lauroyl, oleoyl) <-> triacylglycerol (lauroyl, oleoyl, oleoyl) + coenzyme A | lipid particle | - | COBRAProtein927 | -
UL_R1778_SN1__lauroyl__SN2__linoleoyl: diglyceride transport, cytoplasm-lipid particle (strict sn state) | diacylglycerol (lauroyl, linoleoyl) [cytoplasm] <-> diacylglycerol (lauroyl, linoleoyl) [lipid particle] | several | - | - | -
UL_R1771_SN1__lauroyl__SN2__linoleoyl__SN3__lauroyl: diacylglycerol acyltransferase (strict sn state) | lauroyl-CoA + diacylglycerol (lauroyl, linoleoyl) <-> triacylglycerol (lauroyl, linoleoyl, lauroyl) + coenzyme A | lipid particle | - | COBRAProtein927 | -
UL_R1771_SN1__lauroyl__SN2__linoleoyl__SN3__myristoyl: diacylglycerol acyltransferase (strict sn state) | myristoyl-CoA + diacylglycerol (lauroyl, linoleoyl) <-> triacylglycerol (lauroyl, linoleoyl, myristoyl) + coenzyme A | lipid particle | - | COBRAProtein927 | -
UL_R1771_SN1__lauroyl__SN2__linoleoyl__SN3__palmitoyl: diacylglycerol acyltransferase (strict sn state) | palmitoyl-CoA + diacylglycerol (lauroyl, linoleoyl) <-> triacylglycerol (lauroyl, linoleoyl, palmitoyl) + coenzyme A | lipid particle | - | COBRAProtein927 | -
UL_R1771_SN1__lauroyl__SN2__linoleoyl__SN3__palmitoleoyl: diacylglycerol acyltransferase (strict sn state) | palmitoleoyl-CoA + diacylglycerol (lauroyl, linoleoyl) <-> triacylglycerol (lauroyl, linoleoyl, palmitoleoyl) + coenzyme A | lipid particle | - | COBRAProtein927 | -
UL_R1771_SN1__lauroyl__SN2__linoleoyl__SN3__stearoyl: diacylglycerol acyltransferase (strict sn state) | stearoyl-CoA + diacylglycerol (lauroyl, linoleoyl) <-> triacylglycerol (lauroyl, linoleoyl, stearoyl) + coenzyme A | lipid particle | - | COBRAProtein927 | -
UL_R1771_SN1__lauroyl__SN2__linoleoyl__SN3__oleoyl: diacylglycerol acyltransferase (strict sn state) | oleoyl-CoA + diacylglycerol (lauroyl, linoleoyl) <-> triacylglycerol (lauroyl, linoleoyl, oleoyl) + coenzyme A | lipid particle | - | COBRAProtein927 | -
UL_R1778_SN1__myristoyl__SN2__lauroyl: diglyceride transport, cytoplasm-lipid particle (strict sn state) | diacylglycerol (myristoyl, lauroyl) [cytoplasm] <-> diacylglycerol (myristoyl, lauroyl) [lipid particle] | several | - | - | -
UL_R1771_SN1__myristoyl__SN2__lauroyl__SN3__lauroyl: diacylglycerol acyltransferase (strict sn state) | lauroyl-CoA + diacylglycerol (myristoyl, lauroyl) <-> triacylglycerol (myristoyl, lauroyl, lauroyl) + coenzyme A | lipid particle | - | COBRAProtein927 | -
UL_R1771_SN1__myristoyl__SN2__lauroyl__SN3__myristoyl: diacylglycerol acyltransferase (strict sn state) | myristoyl-CoA + diacylglycerol (myristoyl, lauroyl) <-> triacylglycerol (myristoyl, lauroyl, myristoyl) + coenzyme A | lipid particle | - | COBRAProtein927 | -
UL_R1771_SN1__myristoyl__SN2__lauroyl__SN3__palmitoyl: diacylglycerol acyltransferase (strict sn state) | palmitoyl-CoA + diacylglycerol (myristoyl, lauroyl) <-> triacylglycerol (myristoyl, lauroyl, palmitoyl) + coenzyme A | lipid particle | - | COBRAProtein927 | -
UL_R1771_SN1__myristoyl__SN2__lauroyl__SN3__palmitoleoyl: diacylglycerol acyltransferase (strict sn state) | palmitoleoyl-CoA + diacylglycerol (myristoyl, lauroyl) <-> triacylglycerol (myristoyl, lauroyl, palmitoleoyl) + coenzyme A | lipid particle | - | COBRAProtein927 | -
UL_R1771_SN1__myristoyl__SN2__lauroyl__SN3__stearoyl: diacylglycerol acyltransferase (strict sn state) | stearoyl-CoA + diacylglycerol (myristoyl, lauroyl) <-> triacylglycerol (myristoyl, lauroyl, stearoyl) + coenzyme A | lipid particle | - | COBRAProtein927 | -
UL_R1771_SN1__myristoyl__SN2__lauroyl__SN3__oleoyl: diacylglycerol acyltransferase (strict sn state) | oleoyl-CoA + diacylglycerol (myristoyl, lauroyl) <-> triacylglycerol (myristoyl, lauroyl, oleoyl) + coenzyme A | lipid particle | - | COBRAProtein927 | -
UL_R1778_SN1__myristoyl__SN2__myristoyl: diglyceride transport, cytoplasm-lipid particle (strict sn state) | diacylglycerol (myristoyl, myristoyl) [cytoplasm] <-> diacylglycerol (myristoyl, myristoyl) [lipid particle] | several | - | - | -
UL_R1771_SN1__myristoyl__SN2__myristoyl__SN3__lauroyl: diacylglycerol acyltransferase (strict sn state) | lauroyl-CoA + diacylglycerol (myristoyl, myristoyl) <-> triacylglycerol (myristoyl, myristoyl, lauroyl) + coenzyme A | lipid particle | - | COBRAProtein927 | -
UL_R1771_SN1__myristoyl__SN2__myristoyl__SN3__myristoyl: diacylglycerol acyltransferase (strict sn state) | myristoyl-CoA + diacylglycerol (myristoyl, myristoyl) <-> triacylglycerol (myristoyl, myristoyl, myristoyl) + coenzyme A | lipid particle | - | COBRAProtein927 | -
UL_R1771_SN1__myristoyl__SN2__myristoyl__SN3__palmitoyl: diacylglycerol acyltransferase (strict sn state) | palmitoyl-CoA + diacylglycerol (myristoyl, myristoyl) <-> triacylglycerol (myristoyl, myristoyl, palmitoyl) + coenzyme A | lipid particle | - | COBRAProtein927 | -
UL_R1771_SN1__myristoyl__SN2__myristoyl__SN3__palmitoleoyl: diacylglycerol acyltransferase (strict sn state) | palmitoleoyl-CoA + diacylglycerol (myristoyl, myristoyl) <-> triacylglycerol (myristoyl, myristoyl, palmitoleoyl) + coenzyme A | lipid particle | - | COBRAProtein927 | -
UL_R1771_SN1__myristoyl__SN2__myristoyl__SN3__stearoyl: diacylglycerol acyltransferase (strict sn state) | stearoyl-CoA + diacylglycerol (myristoyl, myristoyl) <-> triacylglycerol (myristoyl, myristoyl, stearoyl) + coenzyme A | lipid particle | - | COBRAProtein927 | -
UL_R1771_SN1__myristoyl__SN2__myristoyl__SN3__oleoyl: diacylglycerol acyltransferase (strict sn state) | oleoyl-CoA + diacylglycerol (myristoyl, myristoyl) <-> triacylglycerol (myristoyl, myristoyl, oleoyl) + coenzyme A | lipid particle | - | COBRAProtein927 | -
UL_R1778_SN1__myristoyl__SN2__palmitoyl: diglyceride transport, cytoplasm-lipid particle (strict sn state) | diacylglycerol (myristoyl, palmitoyl) [cytoplasm] <-> diacylglycerol (myristoyl, palmitoyl) [lipid particle] | several | - | - | -
UL_R1771_SN1__myristoyl__SN2__palmitoyl__SN3__lauroyl: diacylglycerol acyltransferase (strict sn state) | lauroyl-CoA + diacylglycerol (myristoyl, palmitoyl) <-> triacylglycerol (myristoyl, palmitoyl, lauroyl) + coenzyme A | lipid particle | - | COBRAProtein927 | -
UL_R1771_SN1__myristoyl__SN2__palmitoyl__SN3__myristoyl: diacylglycerol acyltransferase (strict sn state) | myristoyl-CoA + diacylglycerol (myristoyl, palmitoyl) <-> triacylglycerol (myristoyl, palmitoyl, myristoyl) + coenzyme A | lipid particle | - | COBRAProtein927 | -
UL_R1771_SN1__myristoyl__SN2__palmitoyl__SN3__palmitoyl: diacylglycerol acyltransferase (strict sn state) | palmitoyl-CoA + diacylglycerol (myristoyl, palmitoyl) <-> triacylglycerol (myristoyl, palmitoyl, palmitoyl) + coenzyme A | lipid particle | - | COBRAProtein927 | -
UL_R1771_SN1__myristoyl__SN2__palmitoyl__SN3__palmitoleoyl: diacylglycerol acyltransferase (strict sn state) | palmitoleoyl-CoA + diacylglycerol (myristoyl, palmitoyl) <-> triacylglycerol (myristoyl, palmitoyl, palmitoleoyl) + coenzyme A | lipid particle | - | COBRAProtein927 | -
UL_R1771_SN1__myristoyl__SN2__palmitoyl__SN3__stearoyl: diacylglycerol acyltransferase (strict sn state) | stearoyl-CoA + diacylglycerol (myristoyl, palmitoyl) <-> triacylglycerol (myristoyl, palmitoyl, stearoyl) + coenzyme A | lipid particle | - | COBRAProtein927 | -
UL_R1771_SN1__myristoyl__SN2__palmitoyl__SN3__oleoyl: diacylglycerol acyltransferase (strict sn state) | oleoyl-CoA + diacylglycerol (myristoyl, palmitoyl) <-> triacylglycerol (myristoyl, palmitoyl, oleoyl) + coenzyme A | lipid particle | - | COBRAProtein927 | -
UL_R1778_SN1__myristoyl__SN2__palmitoleoyl: diglyceride transport, cytoplasm-lipid particle (strict sn state) | diacylglycerol (myristoyl, palmitoleoyl) [cytoplasm] <-> diacylglycerol (myristoyl, palmitoleoyl) [lipid particle] | several | - | - | -
UL_R1771_SN1__myristoyl__SN2__palmitoleoyl__SN3__lauroyl: diacylglycerol acyltransferase (strict sn state) | lauroyl-CoA + diacylglycerol (myristoyl, palmitoleoyl) <-> triacylglycerol (myristoyl, palmitoleoyl, lauroyl) + coenzyme A | lipid particle | - | COBRAProtein927 | -
UL_R1771_SN1__myristoyl__SN2__palmitoleoyl__SN3__myristoyl: diacylglycerol acyltransferase (strict sn state) | myristoyl-CoA + diacylglycerol (myristoyl, palmitoleoyl) <-> triacylglycerol (myristoyl, palmitoleoyl, myristoyl) + coenzyme A | lipid particle | - | COBRAProtein927 | -
UL_R1771_SN1__myristoyl__SN2__palmitoleoyl__SN3__palmitoyl: diacylglycerol acyltransferase (strict sn state) | palmitoyl-CoA + diacylglycerol (myristoyl, palmitoleoyl) <-> triacylglycerol (myristoyl, palmitoleoyl, palmitoyl) + coenzyme A | lipid particle | - | COBRAProtein927 | -
UL_R1771_SN1__myristoyl__SN2__palmitoleoyl__SN3__palmitoleoyl: diacylglycerol acyltransferase (strict sn state) | palmitoleoyl-CoA + diacylglycerol (myristoyl, palmitoleoyl) <-> triacylglycerol (myristoyl, palmitoleoyl, palmitoleoyl) + coenzyme A | lipid particle | - | COBRAProtein927 | -
UL_R1771_SN1__myristoyl__SN2__palmitoleoyl__SN3__stearoyl: diacylglycerol acyltransferase (strict sn state) | stearoyl-CoA + diacylglycerol (myristoyl, palmitoleoyl) <-> triacylglycerol (myristoyl, palmitoleoyl, stearoyl) + coenzyme A | lipid particle | - | COBRAProtein927 | -
UL_R1771_SN1__myristoyl__SN2__palmitoleoyl__SN3__oleoyl: diacylglycerol acyltransferase (strict sn state) | oleoyl-CoA + diacylglycerol (myristoyl, palmitoleoyl) <-> triacylglycerol (myristoyl, palmitoleoyl, oleoyl) + coenzyme A | lipid particle | - | COBRAProtein927 | -
UL_R1778_SN1__myristoyl__SN2__stearoyl: diglyceride transport, cytoplasm-lipid particle (strict sn state) | diacylglycerol (myristoyl, stearoyl) [cytoplasm] <-> diacylglycerol (myristoyl, stearoyl) [lipid particle] | several | - | - | -
UL_R1771_SN1__myristoyl__SN2__stearoyl__SN3__lauroyl: diacylglycerol acyltransferase (strict sn state) | lauroyl-CoA + diacylglycerol (myristoyl, stearoyl) <-> triacylglycerol (myristoyl, stearoyl, lauroyl) + coenzyme A | lipid particle | - | COBRAProtein927 | -
UL_R1771_SN1__myristoyl__SN2__stearoyl__SN3__myristoyl: diacylglycerol acyltransferase (strict sn state) | myristoyl-CoA + diacylglycerol (myristoyl, stearoyl) <-> triacylglycerol (myristoyl, stearoyl, myristoyl) + coenzyme A | lipid particle | - | COBRAProtein927 | -
UL_R1771_SN1__myristoyl__SN2__stearoyl__SN3__palmitoyl: diacylglycerol acyltransferase (strict sn state) | palmitoyl-CoA + diacylglycerol (myristoyl, stearoyl) <-> triacylglycerol (myristoyl, stearoyl, palmitoyl) + coenzyme A | lipid particle | - | COBRAProtein927 | -
UL_R1771_SN1__myristoyl__SN2__stearoyl__SN3__palmitoleoyl: diacylglycerol acyltransferase (strict sn state) | palmitoleoyl-CoA + diacylglycerol (myristoyl, stearoyl) <-> triacylglycerol (myristoyl, stearoyl, palmitoleoyl) + coenzyme A | lipid particle | - | COBRAProtein927 | -
UL_R1771_SN1__myristoyl__SN2__stearoyl__SN3__stearoyl: diacylglycerol acyltransferase (strict sn state) | stearoyl-CoA + diacylglycerol (myristoyl, stearoyl) <-> triacylglycerol (myristoyl, stearoyl, stearoyl) + coenzyme A | lipid particle | - | COBRAProtein927 | -
UL_R1771_SN1__myristoyl__SN2__stearoyl__SN3__oleoyl: diacylglycerol acyltransferase (strict sn state) | oleoyl-CoA + diacylglycerol (myristoyl, stearoyl) <-> triacylglycerol (myristoyl, stearoyl, oleoyl) + coenzyme A | lipid particle | - | COBRAProtein927 | -
UL_R1778_SN1__myristoyl__SN2__oleoyl: diglyceride transport, cytoplasm-lipid particle (strict sn state) | diacylglycerol (myristoyl, oleoyl) [cytoplasm] <-> diacylglycerol (myristoyl, oleoyl) [lipid particle] | several | - | - | -
UL_R1771_SN1__myristoyl__SN2__oleoyl__SN3__lauroyl: diacylglycerol acyltransferase (strict sn state) | lauroyl-CoA + diacylglycerol (myristoyl, oleoyl) <-> triacylglycerol (myristoyl, oleoyl, lauroyl) + coenzyme A | lipid particle | - | COBRAProtein927 | -
UL_R1771_SN1__myristoyl__SN2__oleoyl__SN3__myristoyl: diacylglycerol acyltransferase (strict sn state) | myristoyl-CoA + diacylglycerol (myristoyl, oleoyl) <-> triacylglycerol (myristoyl, oleoyl, myristoyl) + coenzyme A | lipid particle | - | COBRAProtein927 | -
UL_R1771_SN1__myristoyl__SN2__oleoyl__SN3__palmitoyl: diacylglycerol acyltransferase (strict sn state) | palmitoyl-CoA + diacylglycerol (myristoyl, oleoyl) <-> triacylglycerol (myristoyl, oleoyl, palmitoyl) + coenzyme A | lipid particle | - | COBRAProtein927 | -
UL_R1771_SN1__myristoyl__SN2__oleoyl__SN3__palmitoleoyl: diacylglycerol acyltransferase (strict sn state) | palmitoleoyl-CoA + diacylglycerol (myristoyl, oleoyl) <-> triacylglycerol (myristoyl, oleoyl, palmitoleoyl) + coenzyme A | lipid particle | - | COBRAProtein927 | -
UL_R1771_SN1__myristoyl__SN2__oleoyl__SN3__stearoyl: diacylglycerol acyltransferase (strict sn state) | stearoyl-CoA + diacylglycerol (myristoyl, oleoyl) <-> triacylglycerol (myristoyl, oleoyl, stearoyl) + coenzyme A | lipid particle | - | COBRAProtein927 | -
UL_R1771_SN1__myristoyl__SN2__oleoyl__SN3__oleoyl: diacylglycerol acyltransferase (strict sn state) | oleoyl-CoA + diacylglycerol (myristoyl, oleoyl) <-> triacylglycerol (myristoyl, oleoyl, oleoyl) + coenzyme A | lipid particle | - | COBRAProtein927 | -
UL_R1778_SN1__myristoyl__SN2__linoleoyl: diglyceride transport, cytoplasm-lipid particle (strict sn state) | diacylglycerol (myristoyl, linoleoyl) [cytoplasm] <-> diacylglycerol (myristoyl, linoleoyl) [lipid particle] | several | - | - | -
UL_R1771_SN1__myristoyl__SN2__linoleoyl__SN3__lauroyl: diacylglycerol acyltransferase (strict sn state) | lauroyl-CoA + diacylglycerol (myristoyl, linoleoyl) <-> triacylglycerol (myristoyl, linoleoyl, lauroyl) + coenzyme A | lipid particle | - | COBRAProtein927 | -